BbovisT2Bo (maureencarey/paradigm): Pyrimidine metabolism
Organism: an organism or community that the file does not name
3 reactions and 3 genes.
The model file names no subsystems; reactions are grouped by the subsystem or pathway that their identifiers have in BiGG, VMH, KEGG or MetaCyc, so a group may be only a fragment of its pathway.

1. Nucleoside-triphosphatase (UTP) (NTP7), EC 3.6.1.39, 3.6.1.5, 3.6.1.15
   H2O + UTP → H+ + Phosphate + UDP  (cytosol)
   Genes: BBOV_III001450-t26_1-p1
   KEGG R00159; MetaNetX MNXR101933

2. Pyruvate kinase(5) (PYK5), EC 2.7.1.40
   H+ + IDP + Phosphoenolpyruvate → ITP + Pyruvate  (cytosol)
   Genes: BBOV_III010130-t26_1-p1
   KEGG R00724; MetaNetX MNXR103374

3. Aspartate carbamoyltransferase, cytosol (ASPCT_1), EC 2.1.3.2
   L-Aspartate + Carbamoyl phosphate → N-Carbamoyl-L-aspartate + Phosphate  (cytosol)
   Genes: BBOV_I003660-t26_1-p1
   Rhea 20016, 20015; KEGG R01397; MetaNetX MNXR96080

Genes: BBOV_III001450-t26_1-p1, BBOV_III010130-t26_1-p1, BBOV_I003660-t26_1-p1